Pathway: Riboflavin metabolism - Bacillus mycoides KBAB4
KEGG pathway bwe00740
Organism: Bacillus mycoides KBAB4 (Prokaryotes > Bacteria > Bacilli > Bacillus)
Genes are placed on KEGG's reference pathway by orthology. The organism may not use every step.
Class: Metabolism > Metabolism of cofactors and vitamins

## Riboflavin biosynthesis, plants and bacteria, GTP => riboflavin/FMN/FAD (module M00125, complete in this genome)
Step 1: GTP => 2,5-Diamino-6-(5-phospho-D-ribosylamino)pyrimidin-4(3H)-one. GTP + 4 H2O <=> Formate + 2,5-Diamino-6-(5-phospho-D-ribosylamino)pyrimidin-4(3H)-one + 2 Orthophosphate (R00425, EC 3.5.4.25). Catalysed by 3,4-dihydroxy 2-butanone 4-phosphate synthase / GTP cyclohydrolase II: BcerKBAB4_3943.
Step 2: 2,5-Diamino-6-(5-phospho-D-ribosylamino)pyrimidin-4(3H)-one => 5-Amino-6-(5'-phosphoribosylamino)uracil. 2,5-Diamino-6-(5-phospho-D-ribosylamino)pyrimidin-4(3H)-one + H2O <=> 5-Amino-6-(5'-phosphoribosylamino)uracil + Ammonia (R03459, EC 3.5.4.26). Catalysed by diaminohydroxyphosphoribosylaminopyrimidine deaminase / 5-amino-6-(5-phosphoribosylamino)uracil reductase: BcerKBAB4_3941.
Step 3: 5-Amino-6-(5'-phosphoribosylamino)uracil => 5-Amino-6-(5'-phospho-D-ribitylamino)uracil. 5-Amino-6-(5'-phospho-D-ribitylamino)uracil + NADP+ <=> 5-Amino-6-(5'-phosphoribosylamino)uracil + NADPH + H+ (R03458, EC 1.1.1.193). Catalysed by diaminohydroxyphosphoribosylaminopyrimidine deaminase / 5-amino-6-(5-phosphoribosylamino)uracil reductase: BcerKBAB4_3941.
Step 4: 5-Amino-6-(5'-phospho-D-ribitylamino)uracil => 5-Amino-6-(1-D-ribitylamino)uracil. 5-Amino-6-(5'-phospho-D-ribitylamino)uracil + H2O <=> 5-Amino-6-(1-D-ribitylamino)uracil + Orthophosphate (R07280, EC 3.1.3.104). Catalysed by 5-amino-6-(5-phospho-D-ribitylamino)uracil phosphatase: BcerKBAB4_1075.
Step 5: New starting compound: D-Ribulose 5-phosphate => L-3,4-Dihydroxybutan-2-one 4-phosphate. D-Ribulose 5-phosphate <=> L-3,4-Dihydroxybutan-2-one 4-phosphate + Formate (R07281, EC 4.1.99.12). Catalysed by 3,4-dihydroxy 2-butanone 4-phosphate synthase / GTP cyclohydrolase II: BcerKBAB4_3943.
Step 6: 5-Amino-6-(1-D-ribitylamino)uracil + L-3,4-Dihydroxybutan-2-one 4-phosphate => 6,7-Dimethyl-8-(D-ribityl)lumazine. 5-Amino-6-(1-D-ribitylamino)uracil + L-3,4-Dihydroxybutan-2-one 4-phosphate <=> 6,7-Dimethyl-8-(D-ribityl)lumazine + 2 H2O + Orthophosphate (R04457, EC 2.5.1.78). Catalysed by 6,7-dimethyl-8-ribityllumazine synthase: BcerKBAB4_3944.
Step 7: 6,7-Dimethyl-8-(D-ribityl)lumazine => Riboflavin. 2 6,7-Dimethyl-8-(D-ribityl)lumazine <=> Riboflavin + 5-Amino-6-(1-D-ribitylamino)uracil (R00066, EC 2.5.1.9). Catalysed by riboflavin synthase: BcerKBAB4_3942.
Step 8: Riboflavin => FMN. ATP + Riboflavin <=> ADP + FMN (R00549, EC 2.7.1.26). Catalysed by riboflavin kinase / FMN adenylyltransferase: BcerKBAB4_3631.
Step 9: FMN => FAD. ATP + FMN <=> Diphosphate + FAD (R00161, EC 2.7.7.2). Catalysed by riboflavin kinase / FMN adenylyltransferase: BcerKBAB4_3631.

## Further reactions
- FMN => Reduced FMN. Reduced FMN + NADP+ <=> FMN + NADPH + H+ (R05706, EC 1.5.1.38). Catalysed by FMN reductase (NADPH): BcerKBAB4_1532.
- Dimethylallyl diphosphate => Dimethylallyl phosphate. Dimethylallyl diphosphate + H2O <=> Dimethylallyl phosphate + Orthophosphate (R12896, EC 3.6.1.-). Catalysed by ADP-ribose diphosphatase: BcerKBAB4_3925.
- Prenol => Dimethylallyl phosphate. Prenol + ATP <=> Dimethylallyl phosphate + ADP (R12897, EC 2.7.1.-). Catalysed by hydroxyethylthiazole kinase: BcerKBAB4_0357.

## Modules complete in this genome
- Riboflavin biosynthesis, plants and bacteria, GTP => riboflavin/FMN/FAD (M00125)
